R_intestinalis (behzadk/ParaGEM): Glycine, serine, alanine, and threonine metabolism
Organism: an organism or community that the file does not name
3 reactions and 3 genes.
The model file names no subsystems; reactions are grouped by the subsystem or pathway that their identifiers have in BiGG, VMH, KEGG or MetaCyc, so a group may be only a fragment of its pathway.

1. HSDx, EC 1.1.1.3
   L-Homoserine + NAD+ <-> L-Aspartate 4-semialdehyde + H+ + NADH  (cytosol)
   Genes: EEV02970_1

2. L-allo-Threonine Aldolase (THRA2i), EC 4.1.2.5
   L-Allo-threonine -> Acetaldehyde + Glycine  (cytosol)
   Genes: EEV01771_1

3. Threonine aldolase (THRAi), EC 4.1.2.5
   L-Threonine -> Acetaldehyde + Glycine  (cytosol)
   Genes: EEV01771_1 or EEV02016_1